A KEGG organism pathway
Organism: Methylophilus medardicus (Prokaryotes > Bacteria > Betaproteobacteria > Methylophilus)
The steps and any description are KEGG's general ones. This genome's genes are matched to them by orthology.
Only part of this genome's gene assignments is listed here. (part 3 of 3)

[Further reactions]
N1-(5-Phospho-alpha-D-ribosyl)-5,6-dimethylbenzimidazole <=> alpha-Ribazole. N1-(5-Phospho-alpha-D-ribosyl)-5,6-dimethylbenzimidazole + H2O <=> alpha-Ribazole + Orthophosphate (R04594, EC 3.1.3.73). Catalysed by alpha-ribazole phosphatase: cobC (FIU01_01075).
ADP <=> dADP. dADP + Thioredoxin disulfide + H2O <=> Thioredoxin + ADP (R02017, EC 1.17.4.1). Catalysed by ribonucleoside-diphosphate reductase beta chain: nrdB (FIU01_08450).
GDP <=> dGDP. dGDP + Thioredoxin disulfide + H2O <=> GDP + Thioredoxin (R02019, EC 1.17.4.1). Catalysed by ribonucleoside-diphosphate reductase beta chain: nrdB.
CDP <=> dCDP. dCDP + Thioredoxin disulfide + H2O <=> Thioredoxin + CDP (R02024, EC 1.17.4.1). Catalysed by ribonucleoside-diphosphate reductase beta chain: nrdB.
UDP <=> dUDP. dUDP + Thioredoxin disulfide + H2O <=> Thioredoxin + UDP (R02018, EC 1.17.4.1). Catalysed by ribonucleoside-diphosphate reductase beta chain: nrdB.
L-Leucine <=> 4-Methyl-2-oxopentanoate. L-Leucine + 2-Oxoglutarate <=> 4-Methyl-2-oxopentanoate + L-Glutamate (R01090, EC 2.6.1.42). Catalysed by branched-chain amino acid aminotransferase: FIU01_10100.
Pyruvate <=> L-Alanine. L-Alanine + 2-Oxoglutarate <=> Pyruvate + L-Glutamate (R00258, EC 2.6.1.2). Catalysed by alanine-synthesizing transaminase: FIU01_05265.
Formylmethanofuran <=> 5-Formyl-5,6,7,8-tetrahydromethanopterin. Formylmethanofuran + 5,6,7,8-Tetrahydromethanopterin <=> Methanofuran + 5-Formyl-5,6,7,8-tetrahydromethanopterin (R03390, EC 2.3.1.101). Catalysed by formylmethanofuran--tetrahydromethanopterin N-formyltransferase: fhcD (FIU01_05425).
5-Formyl-5,6,7,8-tetrahydromethanopterin <=> 5,10-Methenyltetrahydromethanopterin. 5,10-Methenyltetrahydromethanopterin + H2O <=> 5-Formyl-5,6,7,8-tetrahydromethanopterin + H+ (R03464, EC 3.5.4.27). Catalysed by methenyltetrahydromethanopterin cyclohydrolase: FIU01_06580.
N-Acetyl-L-glutamate <=> N-Acetyl-L-glutamate 5-phosphate. ATP + N-Acetyl-L-glutamate <=> ADP + N-Acetyl-L-glutamate 5-phosphate (R02649, EC 2.7.2.8). Catalysed by acetylglutamate kinase: argB (FIU01_10590).
N-Acetyl-L-glutamate 5-semialdehyde <=> N-Acetylornithine. N-Acetylornithine + 2-Oxoglutarate <=> N-Acetyl-L-glutamate 5-semialdehyde + L-Glutamate (R02283, EC 2.6.1.11). Catalysed by acetylornithine/N-succinyldiaminopimelate aminotransferase: FIU01_06780.
Anthraniloyl-CoA <=> 2-Methylquinolin-4-ol. Anthraniloyl-CoA + 2 Malonyl-CoA <=> 2-Methylquinolin-4-ol + 3 CO2 + 3 CoA (R12049, EC 2.3.1.-). Catalysed by acyl carrier protein: acpP (FIU01_05780).
Pantetheine 4'-phosphate <=> Dephospho-CoA. ATP + Pantetheine 4'-phosphate <=> Diphosphate + Dephospho-CoA (R03035, EC 2.7.7.3). Catalysed by pantetheine-phosphate adenylyltransferase: coaD (FIU01_03410).
Acetate <=> Acetyl-CoA. ATP + Acetate + CoA <=> AMP + Diphosphate + Acetyl-CoA (R00235, EC 6.2.1.1). Catalysed by acetyl-CoA synthetase: acs (FIU01_04480).
10-Formyltetrahydrofolate <=> 5,10-Methenyltetrahydrofolate. 5,10-Methenyltetrahydrofolate + H2O <=> 10-Formyltetrahydrofolate + H+ (R01655, EC 3.5.4.9). Catalysed by methylenetetrahydrofolate dehydrogenase (NADP+) / methenyltetrahydrofolate cyclohydrolase: folD (FIU01_00590).
5,10-Methenyltetrahydrofolate <=> 5,10-Methylenetetrahydrofolate. 5,10-Methylenetetrahydrofolate + NADP+ <=> 5,10-Methenyltetrahydrofolate + NADPH (R01220, EC 1.5.1.5). Catalysed by methylenetetrahydrofolate dehydrogenase (NADP+) / methenyltetrahydrofolate cyclohydrolase: folD.
5,10-Methylenetetrahydrofolate <=> 5-Methyltetrahydrofolate. 5-Methyltetrahydrofolate + NAD+ <=> 5,10-Methylenetetrahydrofolate + NADH + H+ (R07168, EC 1.5.1.54). Catalysed by methylenetetrahydrofolate reductase (NADH): metF (FIU01_01165).
O-Phospho-4-hydroxy-L-threonine <=> 2-Amino-3-oxo-4-phosphonooxybutyrate. O-Phospho-4-hydroxy-L-threonine + NAD+ <=> 2-Amino-3-oxo-4-phosphonooxybutyrate + NADH + H+ (R05681, EC 1.1.1.262). Catalysed by 4-hydroxythreonine-4-phosphate dehydrogenase: pdxA (FIU01_08395).
2-Amino-3-oxo-4-phosphonooxybutyrate <=> 3-Amino-2-oxopropyl phosphate. 2-Amino-3-oxo-4-phosphonooxybutyrate <=> 3-Amino-2-oxopropyl phosphate + CO2 (R07406, EC 1.1.1.262). Catalysed by 4-hydroxythreonine-4-phosphate dehydrogenase: pdxA.
3-Amino-2-oxopropyl phosphate <=> Pyridoxine phosphate. 3-Amino-2-oxopropyl phosphate + 1-Deoxy-D-xylulose 5-phosphate <=> Pyridoxine phosphate + Orthophosphate + 2 H2O (R05838, EC 2.6.99.2). Catalysed by pyridoxine 5-phosphate synthase: pdxJ (FIU01_09400).
3-Phosphonopyruvate <=> Phosphonoacetaldehyde. 3-Phosphonopyruvate <=> Phosphonoacetaldehyde + CO2 (R04053, EC 4.1.1.82). Catalysed by phosphonopyruvate decarboxylase: aepY (FIU01_07275).
Thiamin monophosphate <=> Thiamine. Thiamin monophosphate + H2O <=> Thiamine + Orthophosphate (R02135, EC 3.1.3.100). Catalysed by ribosome biogenesis GTPase / thiamine phosphate phosphatase: rsgA (FIU01_05300).
N-Carbamoyl-L-aspartate <=> (S)-Dihydroorotate. (S)-Dihydroorotate + H2O <=> N-Carbamoyl-L-aspartate (R01993, EC 3.5.2.3). Catalysed by dihydroorotase: pyrC (FIU01_10740).
Orotate + 5-Phospho-alpha-D-ribose 1-diphosphate <=> Orotidine 5'-phosphate. Orotidine 5'-phosphate + Diphosphate <=> Orotate + 5-Phospho-alpha-D-ribose 1-diphosphate (R01870, EC 2.4.2.10). Catalysed by orotate phosphoribosyltransferase: pyrE (FIU01_12105).
Orotidine 5'-phosphate <=> UMP. Orotidine 5'-phosphate <=> UMP + CO2 (R00965, EC 4.1.1.23). Catalysed by orotidine-5'-phosphate decarboxylase: pyrF (FIU01_06300).
5-Hydroxyisourate <=> 5-Hydroxy-2-oxo-4-ureido-2,5-dihydro-1H-imidazole-5-carboxylate. 5-Hydroxyisourate + H2O <=> 5-Hydroxy-2-oxo-4-ureido-2,5-dihydro-1H-imidazole-5-carboxylate (R06601, EC 3.5.2.17). Catalysed by 5-hydroxyisourate hydrolase: uraH (FIU01_11030).
L-Threonine <=> 2-Oxobutanoate. L-Threonine <=> 2-Oxobutanoate + Ammonia (R00996, EC 4.3.1.19). Catalysed by threonine dehydratase: ilvA (FIU01_11750).
7,8-Dihydroneopterin 3'-triphosphate <=> 6-Pyruvoyltetrahydropterin. 7,8-Dihydroneopterin 3'-triphosphate <=> 6-Pyruvoyltetrahydropterin + Triphosphate (R04286, EC 4.2.3.12). Catalysed by 6-pyruvoyltetrahydropterin/6-carboxytetrahydropterin synthase: queD.
dTMP <=> dTDP. ATP + dTMP <=> ADP + dTDP (R02094, EC 2.7.4.9). Catalysed by dTMP kinase: FIU01_06880.
1-(2-Carboxyphenylamino)-1-deoxy-D-ribulose 5-phosphate <=> Indoleglycerol phosphate. 1-(2-Carboxyphenylamino)-1-deoxy-D-ribulose 5-phosphate <=> Indoleglycerol phosphate + CO2 + H2O (R03508, EC 4.1.1.48). Catalysed by indole-3-glycerol phosphate synthase: trpC (FIU01_12010).
GTP <=> (8S)-3',8-Cyclo-7,8-dihydroguanosine 5'-triphosphate. GTP + S-Adenosyl-L-methionine + Reduced acceptor <=> (8S)-3',8-Cyclo-7,8-dihydroguanosine 5'-triphosphate + 5'-Deoxyadenosine + L-Methionine + Acceptor (R09394, EC 4.1.99.22). Catalysed by GTP 3',8-cyclase: moaA (FIU01_10815).
(8S)-3',8-Cyclo-7,8-dihydroguanosine 5'-triphosphate <=> Precursor Z. (8S)-3',8-Cyclo-7,8-dihydroguanosine 5'-triphosphate + H2O <=> Precursor Z + Diphosphate (R11372, EC 4.6.1.17). Catalysed by cyclic pyranopterin monophosphate synthase: moaC (FIU01_11440).
Molybdopterin <=> Adenylated molybdopterin. ATP + Molybdopterin <=> Diphosphate + Adenylated molybdopterin (R09726, EC 2.7.7.75). Catalysed by molybdopterin adenylyltransferase: FIU01_03730.
L-Serine <=> Pyruvate. L-Serine <=> Pyruvate + Ammonia (R00220, EC 4.3.1.19). Catalysed by threonine dehydratase: ilvA.
8-Amino-7-(carboxyamino)nonanoate <=> Dethiobiotin. 8-Amino-7-(carboxyamino)nonanoate + ATP <=> Dethiobiotin + ADP + Orthophosphate (R12934, EC 6.3.3.3). Catalysed by dethiobiotin synthetase: bioD.
L-Arginine <=> Agmatine. L-Arginine <=> Agmatine + CO2 (R00566, EC 4.1.1.19). Catalysed by arginine decarboxylase: FIU01_04845.
3-Deoxy-D-manno-octulosonate <=> CMP-3-deoxy-D-manno-octulosonate. CTP + 3-Deoxy-D-manno-octulosonate <=> Diphosphate + CMP-3-deoxy-D-manno-octulosonate (R03351, EC 2.7.7.38). Catalysed by 3-deoxy-manno-octulosonate cytidylyltransferase (CMP-KDO synthetase): kdsB (FIU01_03485).
D-Ribulose 5-phosphate + Formaldehyde <=> D-arabino-Hex-3-ulose 6-phosphate (R05338, EC 4.1.2.43). Catalysed by 3-hexulose-6-phosphate synthase: hxlA (FIU01_01510), hxlA (FIU01_05885).
Sulfate <=> Adenylyl sulfate. ATP + Sulfate <=> Diphosphate + Adenylyl sulfate (R00529, EC 2.7.7.4). Catalysed by sulfate adenylyltransferase subunit 1: cysN (FIU01_04590); sulfate adenylyltransferase subunit 2: cysD (FIU01_04595).
Dihydrolipoylprotein <=> Lipoylprotein. Dihydrolipoylprotein + NAD+ <=> Lipoylprotein + NADH + H+ (R03815, EC 1.8.1.4). Catalysed by dihydrolipoyl dehydrogenase: lpdA.
UDP-alpha-D-galactose <=> UDP-glucose. UDP-glucose <=> UDP-alpha-D-galactose (R00291, EC 5.1.3.2). Catalysed by UDP-glucose 4-epimerase: galE (FIU01_06445).
N-Acetylmuramate <=> N-Acetylmuramic acid alpha-1-phosphate. N-Acetylmuramate + ATP <=> N-Acetylmuramic acid alpha-1-phosphate + ADP (R11024, EC 2.7.1.221). Catalysed by N-acetylmuramate 1-kinase: FIU01_08380.
O-Phospho-L-serine <=> L-Serine. O-Phospho-L-serine + H2O <=> L-Serine + Orthophosphate (R00582, EC 3.1.3.3). Catalysed by phosphoserine phosphatase: serB (FIU01_03530).
Chorismate <=> Prephenate (R01715, EC 5.4.99.5). Catalysed by chorismate mutase / prephenate dehydratase: pheA (FIU01_06650).
Prephenate <=> Phenylpyruvate. Prephenate <=> Phenylpyruvate + H2O + CO2 (R01373, EC 4.2.1.51). Catalysed by chorismate mutase / prephenate dehydratase: pheA.
L-Arogenate <=> L-Phenylalanine. L-Arogenate <=> L-Phenylalanine + H2O + CO2 (R00691, EC 4.2.1.51). Catalysed by chorismate mutase / prephenate dehydratase: pheA.
Starch <=> D-Glucose 1-phosphate. Starch + Orthophosphate <=> Amylose + D-Glucose 1-phosphate (R02111, EC 2.4.1.1). Catalysed by 4-alpha-glucanotransferase: malQ (FIU01_05680).
Ubiquinone + NADH + H+ => Ubiquinol + NAD+. Ubiquinone + NADH + H+ + 4 H+ <=> Ubiquinol + NAD+ + 4 H+ (R11945, EC 7.1.1.2). Catalysed by NADH-quinone oxidoreductase subunit B: FIU01_04245; NADH-quinone oxidoreductase subunit E: nuoE (FIU01_04260); NADH-quinone oxidoreductase subunit F: nuoF (FIU01_04265); NADH-quinone oxidoreductase subunit H: nuoH (FIU01_04275); NADH-quinone oxidoreductase subunit I: nuoI (FIU01_04280); NADH-quinone oxidoreductase subunit K: nuoK (FIU01_04290); NADH-quinone oxidoreductase subunit L: nuoL (FIU01_04295); NADH-quinone oxidoreductase subunit N: nuoN (FIU01_04305).
2-Oxoadipate <=> Glutaryl-CoA. 2-Oxoadipate + CoA + NAD+ <=> Glutaryl-CoA + CO2 + NADH + H+ (R01933, EC 1.2.1.-). Catalysed by dihydrolipoyl dehydrogenase: lpdA.
Malonyl-[acyl-carrier protein] + Hexadecanoyl-[acp] <=> 3-Oxostearoyl-[acp]. Hexadecanoyl-[acp] + Malonyl-[acyl-carrier protein] <=> 3-Oxostearoyl-[acp] + Acyl-carrier protein + CO2 (R07762, EC 2.3.1.179, 2.3.1.41). Catalysed by 3-oxoacyl-[acyl-carrier-protein] synthase I: fabB; 3-oxoacyl-[acyl-carrier-protein] synthase II: fabF.
3-Oxostearoyl-[acp] <=> (3R)-3-Hydroxyoctadecanoyl-[acyl-carrier protein]. 3-Oxostearoyl-[acp] + NADPH + H+ <=> (3R)-3-Hydroxyoctadecanoyl-[acyl-carrier protein] + NADP+ (R07763, EC 1.1.1.100). Catalysed by 3-oxoacyl-[acyl-carrier protein] reductase: fabG.
(3R)-3-Hydroxyoctadecanoyl-[acyl-carrier protein] <=> (2E)-Octadecenoyl-[acp]. (3R)-3-Hydroxyoctadecanoyl-[acyl-carrier protein] <=> (2E)-Octadecenoyl-[acp] + H2O (R07764, EC 2.3.1.-, 4.2.1.-). Catalysed by 3-hydroxyacyl-[acyl-carrier-protein] dehydratase: fabZ.
L-Glutamate <=> L-Glutamine. L-Glutamine + H2O <=> L-Glutamate + Ammonia (R00256, EC 6.3.5.5). Catalysed by carbamoyl-phosphate synthase large subunit: carB; carbamoyl-phosphate synthase small subunit: carA.
Acetate <=> Acetyl adenylate. ATP + Acetate <=> Diphosphate + Acetyl adenylate (R00316, EC 6.2.1.1). Catalysed by acetyl-CoA synthetase: acs.
Acetyl adenylate <=> Acetyl-CoA. Acetyl adenylate + CoA <=> AMP + Acetyl-CoA (R00236, EC 6.2.1.1). Catalysed by acetyl-CoA synthetase: acs.
Pyruvate <=> Acetyl-CoA. Pyruvate + CoA + NAD+ <=> Acetyl-CoA + CO2 + NADH + H+ (R00209, EC 1.2.1.104). Catalysed by pyruvate dehydrogenase E1 component: aceE (FIU01_08040); dihydrolipoyl dehydrogenase: lpdA; pyruvate dehydrogenase E2 component (dihydrolipoyllysine-residue acetyltransferase): aceF (FIU01_08045).
Oxaloacetate <=> L-Aspartate. L-Aspartate + H2O + Oxygen <=> Oxaloacetate + Ammonia + Hydrogen peroxide (R00357, EC 1.4.3.16). Catalysed by L-aspartate oxidase: nadB.
2-Oxoglutarate <=> Succinyl-CoA. 2-Oxoglutarate + CoA + NAD+ <=> Succinyl-CoA + CO2 + NADH + H+ (R08549, EC 1.2.1.105). Catalysed by dihydrolipoyl dehydrogenase: lpdA.
L-Phenylalanine <=> 2-Phenylacetamide. L-Phenylalanine + Oxygen <=> 2-Phenylacetamide + CO2 (R00698, EC 1.11.1.21). Catalysed by catalase-peroxidase: katG (FIU01_11945).
4-Coumaryl alcohol <=> p-Hydroxyphenyl lignin (R04007, EC 1.11.1.21). Catalysed by catalase-peroxidase: katG.
Coniferyl alcohol <=> Guaiacyl lignin (R02596, EC 1.11.1.21). Catalysed by catalase-peroxidase: katG.
Sinapyl alcohol <=> Syringyl lignin (R03919, EC 1.11.1.21). Catalysed by catalase-peroxidase: katG.
Itaconate <=> Itaconyl-CoA. ATP + Itaconate + CoA <=> ADP + Orthophosphate + Itaconyl-CoA (R02404, EC 6.2.1.5). Catalysed by succinyl-CoA synthetase alpha subunit: sucD; succinyl-CoA synthetase beta subunit: sucC.
GTP <=> Guanosine 3'-diphosphate 5'-triphosphate. ATP + GTP <=> AMP + Guanosine 3'-diphosphate 5'-triphosphate (R00429, EC 2.7.6.5). Catalysed by GTP diphosphokinase / guanosine-3',5'-bis(diphosphate) 3'-diphosphatase: FIU01_00080.
Guanosine 3',5'-bis(diphosphate) <=> GDP. Guanosine 3',5'-bis(diphosphate) + H2O <=> GDP + Diphosphate (R00336, EC 3.1.7.2). Catalysed by GTP diphosphokinase / guanosine-3',5'-bis(diphosphate) 3'-diphosphatase: FIU01_00080.
Guanine <=> GMP. GMP + Diphosphate <=> Guanine + 5-Phospho-alpha-D-ribose 1-diphosphate (R01229, EC 2.4.2.8). Catalysed by hypoxanthine phosphoribosyltransferase: FIU01_05095.
Xanthine <=> Xanthosine 5'-phosphate. Xanthosine 5'-phosphate + Diphosphate <=> Xanthine + 5-Phospho-alpha-D-ribose 1-diphosphate (R02142, EC 2.4.2.8). Catalysed by hypoxanthine phosphoribosyltransferase: FIU01_05095.
Xanthosine 5'-phosphate <=> Xanthosine. Xanthosine 5'-phosphate + H2O <=> Xanthosine + Orthophosphate (R02719, EC 3.1.3.5). Catalysed by 5'/3'-nucleotidase: surE.
dGTP <=> dGMP. dGTP + H2O <=> dGMP + Diphosphate (R01855, EC 3.6.1.-). Catalysed by XTP/dITP diphosphohydrolase: rdgB (FIU01_00135).
Deoxyguanosine <=> dGMP. dGMP + H2O <=> Deoxyguanosine + Orthophosphate (R01968, EC 3.1.3.5). Catalysed by 5'/3'-nucleotidase: surE.
Tetrahydrofolate <=> 10-Formyltetrahydrofolate. 10-Formyltetrahydrofolate + H2O <=> Formate + Tetrahydrofolate (R00944, EC 3.5.1.10). Catalysed by formyltetrahydrofolate deformylase: purU (FIU01_00440).
Adenosine <=> Adenine. Adenosine + Orthophosphate <=> Adenine + alpha-D-Ribose 1-phosphate (R01561, EC 2.4.2.1). Catalysed by purine-nucleoside/S-methyl-5'-thioadenosine phosphorylase / adenosine deaminase: pgeF.
dAMP <=> Deoxyadenosine. dAMP + H2O <=> Deoxyadenosine + Orthophosphate (R02088, EC 3.1.3.5). Catalysed by 5'/3'-nucleotidase: surE.
IMP <=> Hypoxanthine. IMP + Diphosphate <=> Hypoxanthine + 5-Phospho-alpha-D-ribose 1-diphosphate (R01132, EC 2.4.2.8). Catalysed by hypoxanthine phosphoribosyltransferase: FIU01_05095.
Dimethylallyl diphosphate <=> tRNA containing 6-isopentenyladenosine. Dimethylallyl diphosphate + tRNA adenine <=> Diphosphate + tRNA containing 6-isopentenyladenosine (R01122, EC 2.5.1.75). Catalysed by tRNA dimethylallyltransferase: miaA (FIU01_06560).
3-Methyl-2-oxobutanoic acid <=> L-Valine. L-Valine + Pyruvate <=> 3-Methyl-2-oxobutanoic acid + L-Alanine (R01215, EC 2.6.1.66). Catalysed by alanine-synthesizing transaminase: FIU01_05265.
beta-D-Glucose <=> beta-D-Glucose 6-phosphate. ATP + beta-D-Glucose <=> ADP + beta-D-Glucose 6-phosphate (R01600, EC 2.7.1.2). Catalysed by glucokinase: FIU01_05685.
CMP <=> Cytidine. CMP + H2O <=> Cytidine + Orthophosphate (R00511, EC 3.1.3.5). Catalysed by 5'/3'-nucleotidase: surE.
dUDP <=> dUMP. ATP + dUMP <=> ADP + dUDP (R02098, EC 2.7.4.9). Catalysed by dTMP kinase: FIU01_06880.
N-Acetyl-D-glucosamine <=> N-Acetyl-alpha-D-glucosamine 1-phosphate. N-Acetyl-D-glucosamine + ATP <=> N-Acetyl-alpha-D-glucosamine 1-phosphate + ADP (R08968, EC 2.7.1.162, 2.7.1.-). Catalysed by N-acetylmuramate 1-kinase: FIU01_08380.
Chitobiose <=> N-Acetyl-D-glucosamine. Chitobiose + H2O <=> 2 N-Acetyl-D-glucosamine (R00022, EC 3.2.1.52). Catalysed by beta-N-acetylhexosaminidase: nagZ (FIU01_04155).
UMP <=> Uridine. UMP + H2O <=> Uridine + Orthophosphate (R00963, EC 3.1.3.5). Catalysed by 5'/3'-nucleotidase: surE.
UMP <=> Uracil. UMP + Diphosphate <=> Uracil + 5-Phospho-alpha-D-ribose 1-diphosphate (R00966, EC 2.4.2.9). Catalysed by pyrimidine operon attenuation protein / uracil phosphoribosyltransferase: pyrR (FIU01_03900).
Thiamin diphosphate <=> Thiamin monophosphate. Thiamin diphosphate + H2O <=> Thiamin monophosphate + Orthophosphate (R00615, EC 3.6.1.-). Catalysed by ribosome biogenesis GTPase / thiamine phosphate phosphatase: rsgA.
2-Polyprenyl-6-methoxy-1,4-benzoquinone <=> 2-Polyprenyl-3-methyl-6-methoxy-1,4-benzoquinone. 2-Polyprenyl-6-methoxy-1,4-benzoquinone + S-Adenosyl-L-methionine <=> 2-Polyprenyl-3-methyl-6-methoxy-1,4-benzoquinone + S-Adenosyl-L-homocysteine (R08774). Catalysed by demethylmenaquinone methyltransferase / 2-methoxy-6-polyprenyl-1,4-benzoquinol methylase: ubiE.
Links Ubiquinol and Ubiquinone. 2 Ubiquinol + Oxygen + 4 H+ <=> 2 Ubiquinone + 2 H2O + 4 H+ (R11325, EC 7.1.1.7). Catalysed by cytochrome bd ubiquinol oxidase subunit II: cydB (FIU01_05050).
meso-2,6-Diaminoheptanedioate <=> UDP-N-acetylmuramoyl-L-alanyl-gamma-D-glutamyl-meso-2,6-diaminopimelate. ATP + UDP-N-acetylmuramoyl-L-alanyl-D-glutamate + meso-2,6-Diaminoheptanedioate <=> ADP + Orthophosphate + UDP-N-acetylmuramoyl-L-alanyl-gamma-D-glutamyl-meso-2,6-diaminopimelate (R02788, EC 6.3.2.13). Catalysed by UDP-N-acetylmuramoyl-L-alanyl-D-glutamate--2,6-diaminopimelate ligase: FIU01_10700.
UDP-N-acetylmuramoyl-L-alanyl-D-glutamyl-6-carboxy-L-lysyl-D-alanyl-D-alanine <=> Undecaprenyl-diphospho-N-acetylmuramoyl-L-alanyl-D-glutamyl-meso-2,6-diaminopimeloyl-D-alanyl-D-alanine. UDP-N-acetylmuramoyl-L-alanyl-D-glutamyl-6-carboxy-L-lysyl-D-alanyl-D-alanine + di-trans,poly-cis-Undecaprenyl phosphate <=> UMP + Undecaprenyl-diphospho-N-acetylmuramoyl-L-alanyl-D-glutamyl-meso-2,6-diaminopimeloyl-D-alanyl-D-alanine (R05630, EC 2.7.8.13). Catalysed by phospho-N-acetylmuramoyl-pentapeptide-transferase: FIU01_10690.
Undecaprenyl-diphospho-N-acetylmuramoyl-L-alanyl-D-glutamyl-meso-2,6-diaminopimeloyl-D-alanyl-D-alanine <=> Undecaprenyl-diphospho-N-acetylmuramoyl-(N-acetylglucosamine)-L-alanyl-D-glutamyl-meso-2,6-diaminopimeloyl-D-alanyl-D-alanine. Undecaprenyl-diphospho-N-acetylmuramoyl-L-alanyl-D-glutamyl-meso-2,6-diaminopimeloyl-D-alanyl-D-alanine + UDP-N-acetyl-alpha-D-glucosamine <=> Undecaprenyl-diphospho-N-acetylmuramoyl-(N-acetylglucosamine)-L-alanyl-D-glutamyl-meso-2,6-diaminopimeloyl-D-alanyl-D-alanine + UDP (R05032, EC 2.4.1.227). Catalysed by UDP-N-acetylglucosamine--N-acetylmuramyl-(pentapeptide) pyrophosphoryl-undecaprenol N-acetylglucosamine transferase: murG (FIU01_10675).
3-Hydroxyanthranilate <=> Cinnavalininate. 2 3-Hydroxyanthranilate + 4 Oxygen <=> Cinnavalininate + 2 Superoxide + 2 Hydrogen peroxide + 2 H+ (R02670, EC 1.11.1.21, 1.11.1.6). Catalysed by catalase: FIU01_00285; catalase-peroxidase: katG.
Nicotinate D-ribonucleotide <=> Nicotinate D-ribonucleoside. Nicotinate D-ribonucleotide + H2O <=> Nicotinate D-ribonucleoside + Orthophosphate (R03346, EC 3.1.3.5). Catalysed by 5'/3'-nucleotidase: surE.
L-Alanine <=> D-Alanine (R00401, EC 5.1.1.1). Catalysed by alanine racemase: alr (FIU01_04740).
5,10-Methenyltetrahydromethanopterin <=> 5,10-Methylenetetrahydromethanopterin. 5,10-Methylenetetrahydromethanopterin + NADP+ <=> 5,10-Methenyltetrahydromethanopterin + NADPH (R08059, EC 1.5.1.-). Catalysed by methylene-tetrahydromethanopterin dehydrogenase: FIU01_06590.
O-Phospho-L-serine <=> L-Cysteine. O-Phospho-L-serine + Hydrogen sulfide <=> L-Cysteine + Orthophosphate (R07274, EC 2.5.1.47). Catalysed by cysteine synthase: cysK.
Thymidine <=> dTMP. dTMP + H2O <=> Thymidine + Orthophosphate (R01569, EC 3.1.3.5). Catalysed by 5'/3'-nucleotidase: surE.
7,8-Diaminononanoate <=> 8-Amino-7-(carboxyamino)nonanoate. 7,8-Diaminononanoate + CO2 <=> 8-Amino-7-(carboxyamino)nonanoate (R12933, EC 6.3.3.3). Catalysed by dethiobiotin synthetase: bioD.
Urea <=> HCO3-. Urea + 2 H2O <=> HCO3- + 2 Ammonia (R13420, EC 3.5.1.5). Catalysed by urease subunit alpha: ureC (FIU01_03300).
Maltose <=> D-Glucose. Amylose + n D-Glucose <=> n Maltose (R05196, EC 2.4.1.25). Catalysed by 4-alpha-glucanotransferase: malQ.
O-Acetyl-L-serine <=> S-Sulfo-L-cysteine. O-Acetyl-L-serine + Thiosulfate <=> S-Sulfo-L-cysteine + Acetate (R03132, EC 2.5.1.144). Catalysed by S-sulfo-L-cysteine synthase (O-acetyl-L-serine-dependent): cysM (FIU01_04075).
Reduced FMN <=> Dimethylbenzimidazole. Reduced FMN + Oxygen <=> Dimethylbenzimidazole + D-Erythrose 4-phosphate + H2O (R09083, EC 1.13.11.79). Catalysed by 5,6-dimethylbenzimidazole synthase: bluB (FIU01_01100).
5,6,7,8-Tetrahydromethanopterin + Formaldehyde <=> 5,10-Methylenetetrahydromethanopterin. 5,6,7,8-Tetrahydromethanopterin + Formaldehyde <=> 5,10-Methylenetetrahydromethanopterin + H2O (R08058, EC 4.2.1.147). Catalysed by 5,6,7,8-tetrahydromethanopterin hydro-lyase: fae (FIU01_01230), fae (FIU01_06250), fae (FIU01_10530).
Molybdoenzyme molybdenum cofactor <=> Guanylyl molybdenum cofactor. Molybdoenzyme molybdenum cofactor + GTP <=> Guanylyl molybdenum cofactor + Diphosphate (R11581, EC 2.7.7.77). Catalysed by molybdenum cofactor guanylyltransferase: mobA (FIU01_10820).
Propanoate <=> Propanoyl-CoA. ATP + Propanoate + CoA <=> AMP + Diphosphate + Propanoyl-CoA (R00925, EC 6.2.1.1). Catalysed by acetyl-CoA synthetase: acs.
Glycerone <=> Glycerone phosphate. Phosphoenolpyruvate + Glycerone <=> Pyruvate + Glycerone phosphate (R01012, EC 2.7.1.121). Catalysed by phosphoenolpyruvate---glycerone phosphotransferase subunit DhaK: dhaK (FIU01_04495); phosphoenolpyruvate---glycerone phosphotransferase subunit DhaL: dhaL (FIU01_04500).
sn-Glycerol 3-phosphate <=> 1-Acyl-sn-glycerol 3-phosphate. Acyl phosphate + sn-Glycerol 3-phosphate <=> 1-Acyl-sn-glycerol 3-phosphate + Orthophosphate (R12241, EC 2.3.1.275). Catalysed by acyl phosphate:glycerol-3-phosphate acyltransferase: plsY (FIU01_11120).
CDP-diacylglycerol <=> Phosphatidylglycerophosphate. CDP-diacylglycerol + sn-Glycerol 3-phosphate <=> CMP + Phosphatidylglycerophosphate (R01801, EC 2.7.8.5). Catalysed by CDP-diacylglycerol---glycerol-3-phosphate 3-phosphatidyltransferase: pgsA (FIU01_07365).
D-Glucose 6-phosphate <=> D-Glucose. ATP + D-Glucose <=> ADP + D-Glucose 6-phosphate (R00299, EC 2.7.1.2). Catalysed by glucokinase: FIU01_05685.
Cys-Gly <=> Glycine + L-Cysteine. Cys-Gly + H2O <=> L-Cysteine + Glycine (R00899, EC 3.4.11.2). Catalysed by aminopeptidase N: pepN (FIU01_10490).
R-S-Cysteinylglycine <=> S-Substituted L-cysteine. R-S-Cysteinylglycine + H2O <=> S-Substituted L-cysteine + Glycine (R04951, EC 3.4.11.2). Catalysed by aminopeptidase N: pepN.
Peptide <=> L-Proline. Peptide + H2O <=> L-Proline + Peptide (R00135, EC 3.4.11.5). Catalysed by proline iminopeptidase: pip (FIU01_10880).
4-Hydroxy-2-oxoglutarate <=> Glyoxylate. 4-Hydroxy-2-oxoglutarate <=> Pyruvate + Glyoxylate (R00470, EC 4.1.3.42). Catalysed by 2-dehydro-3-deoxyphosphogluconate aldolase / (4S)-4-hydroxy-2-oxoglutarate aldolase: eda.
ITP <=> IMP. ITP + H2O <=> IMP + Diphosphate (R00720, EC 3.6.1.66). Catalysed by XTP/dITP diphosphohydrolase: rdgB.
Ethanol <=> Acetaldehyde. Ethanol + NADP+ <=> Acetaldehyde + NADPH + H+ (R00746, EC 1.1.1.2). Catalysed by alcohol dehydrogenase (NADP+): FIU01_09875.
ADP-ribose <=> D-Ribose 5-phosphate. ADP-ribose + H2O <=> AMP + D-Ribose 5-phosphate (R01054, EC 3.6.1.13, 3.6.1.-). Catalysed by ADP-ribose diphosphatase: FIU01_03930.
Deoxycytidine <=> dCMP. dCMP + H2O <=> Deoxycytidine + Orthophosphate (R01664, EC 3.1.3.5). Catalysed by 5'/3'-nucleotidase: surE.
(R)-S-Lactoylglutathione <=> (R)-Lactate. (R)-S-Lactoylglutathione + H2O <=> Glutathione + (R)-Lactate (R01736, EC 3.1.2.6). Catalysed by hydroxyacylglutathione hydrolase: gloB (FIU01_06020).
Nicotinamide-beta-riboside <=> Nicotinamide D-ribonucleotide. Nicotinamide D-ribonucleotide + H2O <=> Nicotinamide-beta-riboside + Orthophosphate (R02323, EC 3.1.3.5). Catalysed by 5'/3'-nucleotidase: surE.
Nicotinamide D-ribonucleotide <=> NAD+. ATP + Nicotinamide D-ribonucleotide <=> Diphosphate + NAD+ (R00137, EC 2.7.7.18). Catalysed by nicotinate-nucleotide adenylyltransferase: nadD.
Deoxyuridine <=> dUMP. dUMP + H2O <=> Deoxyuridine + Orthophosphate (R02102, EC 3.1.3.5). Catalysed by 5'/3'-nucleotidase: surE.
(R)-S-Lactoylglutathione <=> Methylglyoxal. (R)-S-Lactoylglutathione <=> Glutathione + Methylglyoxal (R02530, EC 4.4.1.5). Catalysed by lactoylglutathione lyase: gloA (FIU01_03420).
3-Oxoacyl-[acyl-carrier protein] <=> (3R)-3-Hydroxyacyl-[acyl-carrier protein]. (3R)-3-Hydroxyacyl-[acyl-carrier protein] + NADP+ <=> 3-Oxoacyl-[acyl-carrier protein] + NADPH + H+ (R02767, EC 1.1.1.100). Catalysed by 3-oxoacyl-[acyl-carrier protein] reductase: fabG.
(3R)-3-Hydroxyacyl-[acyl-carrier protein] <=> trans-2,3-Dehydroacyl-[acyl-carrier protein]. (3R)-3-Hydroxyacyl-[acyl-carrier protein] <=> trans-2,3-Dehydroacyl-[acyl-carrier protein] + H2O (R10208, EC 4.2.1.59). Catalysed by 3-hydroxyacyl-[acyl-carrier protein] dehydratase / trans-2-decenoyl-[acyl-carrier protein] isomerase: fabA; 3-hydroxyacyl-[acyl-carrier-protein] dehydratase: fabZ.
UDPMurNAc(oyl-L-Ala-D-gamma-Glu-L-Lys-D-Ala-D-Ala) <=> MurAc(oyl-L-Ala-D-gamma-Glu-L-Lys-D-Ala-D-Ala)-diphospho-undecaprenol. UDPMurNAc(oyl-L-Ala-D-gamma-Glu-L-Lys-D-Ala-D-Ala) + di-trans,poly-cis-Undecaprenyl phosphate <=> UMP + MurAc(oyl-L-Ala-D-gamma-Glu-L-Lys-D-Ala-D-Ala)-diphospho-undecaprenol (R05629, EC 2.7.8.13). Catalysed by phospho-N-acetylmuramoyl-pentapeptide-transferase: FIU01_10690.
MurAc(oyl-L-Ala-D-gamma-Glu-L-Lys-D-Ala-D-Ala)-diphospho-undecaprenol <=> Undecaprenyl-diphospho-N-acetylmuramoyl-(N-acetylglucosamine)-L-alanyl-gamma-D-glutamyl-L-lysyl-D-alanyl-D-alanine. MurAc(oyl-L-Ala-D-gamma-Glu-L-Lys-D-Ala-D-Ala)-diphospho-undecaprenol + UDP-N-acetyl-alpha-D-glucosamine <=> Undecaprenyl-diphospho-N-acetylmuramoyl-(N-acetylglucosamine)-L-alanyl-gamma-D-glutamyl-L-lysyl-D-alanyl-D-alanine + UDP (R05662, EC 2.4.1.227). Catalysed by UDP-N-acetylglucosamine--N-acetylmuramyl-(pentapeptide) pyrophosphoryl-undecaprenol N-acetylglucosamine transferase: murG.
XTP <=> Xanthosine 5'-phosphate. XTP + H2O <=> Xanthosine 5'-phosphate + Diphosphate (R02720, EC 3.6.1.66). Catalysed by XTP/dITP diphosphohydrolase: rdgB.
3'-AMP <=> Adenosine. 3'-AMP + H2O <=> Adenosine + Orthophosphate (R01562, EC 3.1.3.6). Catalysed by 5'/3'-nucleotidase: surE.
3'-UMP <=> Uridine. 3'-UMP + H2O <=> Uridine + Orthophosphate (R01877, EC 3.1.3.6). Catalysed by 5'/3'-nucleotidase: surE.
Carbamate <=> Carbamoyl phosphate. ATP + Carbamate <=> ADP + Carbamoyl phosphate (R01395, EC 6.3.5.5). Catalysed by carbamoyl-phosphate synthase large subunit: carB; carbamoyl-phosphate synthase small subunit: carA.
Glutaminyl-tRNA <=> L-Glutamyl-tRNA(Gln). Glutaminyl-tRNA + L-Glutamate + Orthophosphate + ADP <=> L-Glutamyl-tRNA(Gln) + L-Glutamine + ATP + H2O (R03905, EC 6.3.5.7). Catalysed by aspartyl-tRNA(Asn)/glutamyl-tRNA(Gln) amidotransferase subunit A: gatA (FIU01_00365); aspartyl-tRNA(Asn)/glutamyl-tRNA(Gln) amidotransferase subunit B: gatB (FIU01_00370); aspartyl-tRNA(Asn)/glutamyl-tRNA(Gln) amidotransferase subunit C: gatC (FIU01_00360).
3'-CMP <=> Cytidine. 3'-CMP + H2O <=> Cytidine + Orthophosphate (R02370, EC 3.1.3.6). Catalysed by 5'/3'-nucleotidase: surE.
Selenohomocysteine <=> L-Selenomethionine. Selenohomocysteine + 5-Methyltetrahydropteroyltri-L-glutamate <=> L-Selenomethionine + Tetrahydropteroyltri-L-glutamate (R09365, EC 2.1.1.13, 2.1.1.14). Catalysed by 5-methyltetrahydrofolate--homocysteine methyltransferase: metH; 5-methyltetrahydropteroyltriglutamate--homocysteine methyltransferase: metE.
L-Selenomethionine <=> Selenomethionyl-tRNA(Met). ATP + L-Selenomethionine + tRNA(Met) <=> AMP + Diphosphate + Selenomethionyl-tRNA(Met) (R04773, EC 6.1.1.10). Catalysed by methionyl-tRNA synthetase: metG (FIU01_04880).
Guanosine 3'-phosphate <=> Guanosine. Guanosine 3'-phosphate + H2O <=> Guanosine + Orthophosphate (R02148, EC 3.1.3.6). Catalysed by 5'/3'-nucleotidase: surE.
(S)-2-Aminobutanoate <=> 2-Oxobutanoate. (S)-2-Aminobutanoate + 2-Oxoglutarate <=> 2-Oxobutanoate + L-Glutamate (R10991, EC 2.6.1.42). Catalysed by branched-chain amino acid aminotransferase: FIU01_10100.
(S)-2-Aminobutanoate <=> gamma-L-Glutamyl-L-2-aminobutyrate. ATP + L-Glutamate + (S)-2-Aminobutanoate <=> ADP + Orthophosphate + gamma-L-Glutamyl-L-2-aminobutyrate (R10993, EC 6.3.2.2). Catalysed by glutamate---cysteine ligase: gshA.
gamma-L-Glutamyl-L-2-aminobutyrate <=> Ophthalmate. ATP + gamma-L-Glutamyl-L-2-aminobutyrate + Glycine <=> ADP + Orthophosphate + Ophthalmate (R10994, EC 6.3.2.3). Catalysed by glutathione synthase: gshB.
Acyl-[acyl-carrier protein] <=> Acyl phosphate. Acyl-[acyl-carrier protein] + Orthophosphate <=> Acyl phosphate + Acyl-carrier protein (R12240, EC 2.3.1.274). Catalysed by phosphate acyltransferase: plsX (FIU01_05760).
Acyl-[acyl-carrier protein] + Malonyl-[acyl-carrier protein] <=> 3-Oxoacyl-[acyl-carrier protein] + CO2 + Acyl-carrier protein (R02768, EC 2.3.1.179, 2.3.1.41). Catalysed by 3-oxoacyl-[acyl-carrier-protein] synthase I: fabB; 3-oxoacyl-[acyl-carrier-protein] synthase II: fabF.

[Other genes on the map]
ccoN (FIU01_04895): cytochrome c oxidase cbb3-type subunit I [K00404; EC 7.1.1.9]
ccoO (FIU01_04900): cytochrome c oxidase cbb3-type subunit II [K00405]
ccoP (FIU01_04910): cytochrome c oxidase cbb3-type subunit III [K00406]
petA (FIU01_01575): ubiquinol-cytochrome c reductase iron-sulfur subunit [K00411; EC 7.1.1.8]
atpB (FIU01_12290): F-type H+-transporting ATPase subunit a [K02108]
atpE (FIU01_12285): F-type H+-transporting ATPase subunit c [K02110]
atpD (FIU01_12260): F-type H+/Na+-transporting ATPase subunit beta [K02112; EC 7.1.2.2, 7.2.2.1]
FIU01_12275: F0F1 ATP synthase subunit delta [K02113]
FIU01_12255: F0F1 ATP synthase subunit epsilon [K02114]
atpG (FIU01_12265): F-type H+-transporting ATPase subunit gamma [K02115]
ctaD (FIU01_09935): cytochrome c oxidase subunit I [K02274; EC 7.1.1.9]
coxB (FIU01_09940): cytochrome c oxidase subunit II [K02275; EC 7.1.1.9]
FIU01_09925: cytochrome c oxidase subunit 3 [K02276; EC 7.1.1.9]
waaF (FIU01_08230): lipopolysaccharide heptosyltransferase II [K02843; EC 2.4.99.24]
rfaP (FIU01_08250): lipopolysaccharide core heptose(I) kinase [K02848; EC 2.7.1.235]
mtgA (FIU01_11870): peptidoglycan glycosyltransferase [K03814; EC 2.4.99.28]
mrdA (FIU01_00340): penicillin-binding protein 2 [K05515; EC 3.4.16.4]
FIU01_05220: VWA domain-containing protein [K16257]

This pathway is Metabolic pathways - Methylophilus medardicus.
KEGG pathway mmec01100

[Modules complete in this genome]
Valine/isoleucine biosynthesis, pyruvate => valine / 2-oxobutanoate => isoleucine (M00019)
Cysteine biosynthesis, serine => cysteine (M00021)
Shikimate pathway, phosphoenolpyruvate + erythrose-4P => chorismate (M00022)
Tryptophan biosynthesis, chorismate => tryptophan (M00023)
Histidine biosynthesis, PRPP => histidine (M00026)
Ornithine biosynthesis, glutamate => ornithine (M00028)
De novo purine biosynthesis, PRPP + glutamine => IMP (M00048)
Adenine ribonucleotide biosynthesis, IMP => ADP,ATP (M00049)
Cytochrome c oxidase, cbb3-type (M00156)
ADP-LDmanHep biosynthesis, sedoheptulose-7P => ADP-LDmanHep (M00064)
NADH:quinone oxidoreductase, prokaryotes (M00144)
Succinate dehydrogenase, prokaryotes (M00149)
Citrate cycle, first carbon oxidation, oxaloacetate => 2-oxoglutarate (M00010)
Glutathione biosynthesis, glutamate => glutathione (M00118)
Pentose phosphate pathway, non-oxidative phase, fructose-6P => ribose-5P (M00007)
Entner-Doudoroff pathway, glucose-6P => glyceraldehyde-3P + pyruvate (M00008)
Lysine biosynthesis, succinyl-DAP pathway, aspartate => lysine (M00016)
Coenzyme A biosynthesis, pantothenate => CoA (M00120)
Heme biosynthesis, plants and bacteria, glutamate => heme (M00121)
Biotin biosynthesis, pimeloyl-ACP/CoA => biotin (M00123)
Cytochrome bc1 complex respiratory unit (M00151)
Cytochrome c oxidase, prokaryotes (M00155)
UDP-Glc biosynthesis, Glc => UDP-Glc (M00549)
Assimilatory nitrate reduction, nitrate => ammonia (M00531)
Isoleucine biosynthesis, threonine => 2-oxobutanoate => isoleucine (M00570)
Pimeloyl-ACP biosynthesis, BioC-BioH pathway, malonyl-ACP => pimeloyl-ACP (M00572)
F-type ATPase, prokaryotes and chloroplasts (M00157)
Pentose phosphate pathway, archaea, fructose-6P => ribose-5P (M00580)
Leucine biosynthesis, 2-oxoisovalerate => 2-oxoisocaproate (M00432)
Fatty acid biosynthesis, elongation (M00083)
Pyruvate oxidation, pyruvate => acetyl-CoA (M00307)
Phosphatidylethanolamine (PE) biosynthesis, PA => PS => PE (M00093)
dTDP-L-Rha biosynthesis, Glc-1P => dTDP-L-Rha (M00793)
Glycogen biosynthesis, glucose-1P => glycogen/starch (M00854)
Lipoic acid biosynthesis, plants and bacteria, octanoyl-ACP => dihydrolipoyl-E2/H (M00881)
Pyrimidine deoxyribonucleotide biosynthesis, UDP => dTTP (M00938)
UDP-GlcNAc biosynthesis, prokaryotes, Fru-6P => UDP-GlcNAc (M00909)
UDP-MurNAc biosynthesis, Fru-6P => UDP-MurNAc (M00995)
PreQ1 biosynthesis, GTP => 7-Aminomethyl-7-deazaguanine (M00988)
UDP-MurNAc biosynthesis, anhMurNAc => UDP-MurNAc (M00996)
Methylcitrate cycle (M00982)
